1217704.0 (lanl/friendlyNets): Exchange and demand reactions
Organism: Acinetobacter sp. NIPH 284
81 reactions.

Boundary reactions, extracellular space, both ways: H+; Fumarate; Nitrite; Succinate; L-methionine R-oxide; Pb; Glycine; PPi; Putrescine; L-Proline; Na+; Cd2+; Inosine; L-Glutamate; Ubiquinone-8; Ubiquinol-8; Urea; Cytidine; Cu2+; Thymidine; Cys-Gly; NH3; Ni2+; hexanesulfonate; K+; Glycerol; Phosphate; L-Methionine; Deoxyadenosine; Zn2+; Uridine; Palmitate; ethanesulfonate; D-Serine; L-Serine; D-Methionine; L-Aspartate; L-Alanine; XAN; Allantoin; D-Alanine; Cytosine; Thiamin; Fe2+; Isethionate; butanesulfonate; L-Lysine; L-Tryptophan; Sulfate; Myristic acid; Co2+; Guanosine; L-Methionine S-oxide; Hg2+; D-Malate; Nitrate; Sulfoacetate; Mg; H2S2O3; L-Tyrosine; Choline; methanesulfonate; Uracil; ocdca; Thymine; L-Phenylalanine; Adenine; Ala-Ala; H2O; fe3; O2; Methanol; CO2.
Boundary reactions, cytosol, leaves the system: S-Adenosyl-4-methylthio-2-oxobutanoate; Biomass; glycogen(n-1).
Boundary reactions, extracellular space, enters the system: Mn2+; Ca2+; Glycogen; Cl-; BIOT.